SRR9206395.asm1 (Gibbons-Lab/2021_microbiome_course_data): Reactions with no subsystem
Organism: an organism or community that the file does not name
47 reactions and 34 genes.

reaction | equation | compartment | EC | gene rule | PMID
Aryl alcohol dehydrogenase | NADH + Phenylacetaldehyde <-> NAD+ + Phenylethyl alcohol | cytosol | - | - | -
Phosphoadenylyl selenate reductase  thioredoxin | 3'-Phosphoadenylylselenate + Reduced thioredoxin -> 2 H+ + Adenosine 3',5'-bisphosphate + Selenite + Oxidized thioredoxin | cytosol | - | k141_25_124 or k141_34_220 | -
Phosphomethylpyrimidine synthase | 5-amino-1-(5-phospho-D-ribosyl)imidazole + S-Adenosyl-L-methionine -> 4-Amino-2-methyl-5-phosphomethylpyrimidine + Carbon monoxide + 5'-Deoxyadenosine + Formate + H+ + L-Methionine | cytosol | - | k141_19_41 | -
4-amino-5-hydroxymethyl-2-methylpyrimidine 5-phosphotransferase (ATP) | 4-Amino-2-methyl-5-phosphomethylpyrimidine + ATP -> 2-Methyl-4-amino-5-hydroxymethylpyrimidine diphosphate + ADP + H+ | cytosol | - | - | -
Biomass reaction | 0.000223 10-Formyltetrahydrofolate + 0.513689 L-Alanine + 0.000223 S-Adenosyl-L-methionine + 0.295792 L-Arginine + 0.241055 L-Asparagine + 0.241055 L-Aspartate + 54.1248 ATP + 0.005205 Calcium + 0.005205 Chloride + 0.000576 CoA + 0.0001 Co2+ + 0.133508 CTP + 0.000709 Copper + 0.09158 L-Cysteine + 0.026166 DATP + 0.027017 DCTP + 0.027017 DGTP + 0.026166 DTTP + 0.000223 FAD + 0.006715 Fe2+ + 0.007808 Iron (Fe3+) + 0.26316 L-Glutamine + 0.26316 L-Glutamate + 0.612638 Glycine + 0.215096 GTP + 48.6015 H2O + 0.094738 L-Histidine + 0.290529 L-Isoleucine + 0.195193 Potassium + 0.450531 L-Leucine + 0.343161 L-Lysine + 0.153686 L-Methionine + 0.008675 Magnesium + 0.000223 5,10-Methylenetetrahydrofolate + 0.000691 Manganese + 0.0001 Menaquinol 8 + 0.001831 NAD+ + 0.000447 NADP+ + 0.185265 L-Phenylalanine + 0.221055 L-Proline + 0.000223 Pyridoxal 5'-phosphate + 0.000223 Riboflavin C17H20N4O6 + 0.215792 L-Serine + 0.004338 Sulfate + 0.000223 5,6,7,8-Tetrahydrofolate + 0.000223 Thiamine diphosphate + 0.253687 L-Threonine + 0.056843 L-Tryptophan + 0.137896 L-Tyrosine + 0.1 Undecaprenyl-diphospho-N-acetylmuramoyl-(N-acetylglucosamine)-L-ala-D-glu-meso-2,6-diaminopimeloyl-D-ala-D-ala + 0.144104 UTP + 0.423162 L-Valine + 0.000341 Zinc -> 53.95 ADP + 53.95 H+ + 53.9457 Phosphate + 0.773903 Diphosphate | cytosol | - | - | -
Anthranilate synthase (NH3) | Chorismate + Ammonia -> Anthranilate + H2O + Pyruvate | cytosol | - | k141_24_85 and k141_24_86 | -
Pyruvate acetaldehydetransferase (decarboxylating) | 2 H+ + Pyruvate + Thiamine diphosphate -> 2-(alpha-Hydroxyethyl)thiamine diphosphate + CO2 | cytosol | - | k141_35_20 and k141_40_123 | -
2-aceto-2-hydroxybutanoate synthase | 2-(alpha-Hydroxyethyl)thiamine diphosphate + 2-Oxobutanoate -> (S)-2-Aceto-2-hydroxybutanoate + H+ + Thiamine diphosphate | cytosol | - | k141_35_20 and k141_40_123 | -
PDC | 2-(alpha-Hydroxyethyl)thiamine diphosphate <-> Acetaldehyde + Thiamine diphosphate | cytosol | - | - | -
Acetolactate synthase | 2-(alpha-Hydroxyethyl)thiamine diphosphate + Pyruvate -> (S)-2-Acetolactate + H+ + Thiamine diphosphate | cytosol | - | k141_35_20 and k141_40_123 | -
L-alanine dehydrogenase | 2 H+ + NADH + Ammonia + Pyruvate -> L-Alanine + H2O + NAD+ | cytosol | - | k141_28_48 | -
L-aspartate oxidase (deaminating; oxaloacetate) | L-Aspartate + H2O + O2 -> Hydrogen peroxide + H+ + Ammonia + Oxaloacetate | cytosol | - | k141_10_76 | -
Catalase  periplasm | 2 Hydrogen peroxide -> 2 H2O + O2 | periplasm | - | k141_28_225 | -
CTP synthase (NH3) | ATP + Ammonia + UTP -> ADP + CTP + H+ + Phosphate | cytosol | - | k141_24_21 | -
FGFT | N2-Formyl-N1-(5-phospho-D-ribosyl)glycinamide + 2 H+ + 5,6,7,8-Tetrahydrofolate -> N1-(5-Phospho-D-ribosyl)glycinamide + H2O + 5,10-Methenyltetrahydrofolate | cytosol | - | k141_17_122 or k141_39_327 | -
Flavodoxin reductase (NADPH) | Flavodoxin (oxidized) - obsolete + H+ + NADPH -> Flavodoxin (reduced) - obsolete + NADP+ | cytosol | 1.19.1.1 | k141_24_100 or k141_53_87 | -
Aldose 1 epimerase | D-Galactose <-> Alpha D galactose | cytosol | - | k141_4_52 | -
Galactokinase | Alpha D galactose + ATP -> ADP + Alpha-D-Galactose 1-phosphate + H+ | cytosol | - | k141_53_112 | -
Glutamine synthetase | ATP + L-Glutamate + Ammonia -> ADP + L-Glutamine + Phosphate | cytosol | - | k141_33_82 or k141_39_399 | -
Glutamyl tRNA synthetase | ATP + L-Glutamate + TRNA (Glu) -> AMP + L-Glutamyl-tRNA(Glu) + Diphosphate | cytosol | - | k141_45_131 | -
Glutaredoxin reductase | Glutaredoxin (oxidized) + 2 Reduced glutathione -> Glutaredoxin (reduced) + Oxidized glutathione | cytosol | 1.8.4.2 | - | -
Histidinol dehydrogenase | L-Histidinol + NAD+ -> 2 H+ + L-Histidinal + NADH | cytosol | - | k141_34_234 | -
Histidinal dehydrogenase | H2O + L-Histidinal + NAD+ -> H+ + L-Histidine + NADH | cytosol | - | k141_34_234 | -
Hydroxymethylbilane synthase | H2O + 4 Porphobilinogen -> 4 H+ + Hydroxymethylbilane + 4 Ammonia | cytosol | - | - | -
2C-methyl-D-erythritol 2,4 cyclodiphosphate dehydratase (FRDX) | 2-C-methyl-D-erythritol 2,4-cyclodiphosphate + 2 Reduced ferredoxin + H+ -> 2 Oxidized ferredoxin + 1-hydroxy-2-methyl-2-(E)-butenyl 4-diphosphate + H2O | cytosol | - | k141_4_31 | -
NADH peroxidase | Hydrogen peroxide + H+ + NADH -> 2 H2O + NAD+ | cytosol | 1.11.1.1 | k141_25_238 or (k141_28_212 and k141_28_213) | -
NADH oxidase | H+ + NADH + O2 -> Hydrogen peroxide + NAD+ | cytosol | 1.6.3.1, 1.6.3.3 | k141_25_238 | -
Naphthoate synthase a | H+ + O-Succinylbenzoyl-CoA -> 1,4-Dihydroxy-2-naphthoyl-CoA + H2O | cytosol | - | k141_28_172 | -
Naphthoate synthase b | 1,4-Dihydroxy-2-naphthoyl-CoA + H2O -> CoA + 1,4-Dihydroxy-2-naphthoate + H+ | cytosol | - | - | -
Pyrodoxine-5-phosphate synthase a | NAD+ + O-Phospho-4-hydroxy-L-threonine -> 2-Amino-3-oxo-4-phosphonooxybutyrate + H+ + NADH | cytosol | - | k141_33_120 | -
Pyrodoxine-5-phosphate synthase b | 2-Amino-3-oxo-4-phosphonooxybutyrate + H+ -> 3-Amino-2-oxopropyl phosphate + CO2 | cytosol | - | - | -
Pyrodoxine-5-phosphate synthase c | 3-Amino-2-oxopropyl phosphate + 1-deoxy-D-xylulose 5-phosphate <-> 2 H2O + H+ + Pyridoxine 5'-phosphate + Phosphate | cytosol | - | k141_18_53 | -
Phosphonate hydrogenase (periplasm) | H2O + Phosphonate -> Hydrogen + Phosphate | periplasm | - | k141_46_34 | -
Prenyl transferase | Farnesyl diphosphate + 4 Isopentenyl diphosphate -> All-trans-Heptaprenyl diphosphate + 4 Diphosphate | cytosol | - | k141_49_47 | -
Tryptophan synthase | C'-(3-Indolyl)-glycerol 3-phosphate -> Glyceraldehyde 3-phosphate + Indole | cytosol | - | k141_24_84 and k141_24_90 | -
Tryptophan synthase | Indole + L-Serine <-> H2O + L-Tryptophan | cytosol | - | k141_24_84 and k141_24_90 | -
Aromatic amino acid aminotransferase phenylalanine | Indolepyruvate + L-Phenylalanine <-> Phenylpyruvate + L-Tryptophan | cytosol | - | k141_25_217 | -
Aromatic amino acid aminotransferase phenylalanine | 4-Methyl-2-oxopentanoate + L-Phenylalanine <-> L-Leucine + Phenylpyruvate | cytosol | - | k141_25_217 | -
Aromatic amino acid aminotransferase tryptophan | 4-Methyl-2-oxopentanoate + L-Tryptophan <-> Indolepyruvate + L-Leucine | cytosol | - | k141_25_217 | -
Aromatic amino acid aminotransferase tryptophan | (S)-3-Methyl-2-oxopentanoate + L-Tryptophan <-> L-Isoleucine + Indolepyruvate | cytosol | - | k141_25_217 | -
Aromatic amino acid aminotransferase phenylalanine | (S)-3-Methyl-2-oxopentanoate + L-Phenylalanine <-> L-Isoleucine + Phenylpyruvate | cytosol | - | k141_25_217 | -
Aromatic amino acid aminotransferase tyrosine | (S)-3-Methyl-2-oxopentanoate + L-Tyrosine <-> 3-(4-Hydroxyphenyl)pyruvate + L-Isoleucine | cytosol | - | k141_25_217 | -
Aromatic amino acid aminotransferase tyrosine | 4-Methyl-2-oxopentanoate + L-Tyrosine <-> 3-(4-Hydroxyphenyl)pyruvate + L-Leucine | cytosol | - | k141_25_217 | -
Aromatic amino acid aminotransferase tyrosine | Phenylpyruvate + L-Tyrosine <-> 3-(4-Hydroxyphenyl)pyruvate + L-Phenylalanine | cytosol | - | k141_25_217 | -
Aromatic amino acid aminotransferase tyrosine | Indolepyruvate + L-Tyrosine <-> 3-(4-Hydroxyphenyl)pyruvate + L-Tryptophan | cytosol | - | k141_25_217 | -
Glycine oxidoreductase (NADH) | Glyoxylate + 2 H+ + NADH + Ammonia -> Glycine + H2O + NAD+ | cytosol | - | k141_28_48 | -
Glycine oxidase | Glycine + H2O + O2 -> Glyoxylate + Hydrogen peroxide + H+ + Ammonia | cytosol | - | k141_19_42 | -